Glyoxylate Metabolism in an organism or community that the file does not name
Subsystem of SRR9205974.asm1 (Gibbons-Lab/2021_microbiome_course_data), a genome-scale metabolic model of an organism or community that the file does not name. It holds 5 reactions and 4 genes.
The model file names no subsystems; reactions are grouped by the subsystem or pathway that their identifiers have in BiGG, VMH, KEGG or MetaCyc, so a group may be only a fragment of its pathway.

1. Dehydroglycine Hydratase (DHGLYH)
   Dehydroglycine + H2O + H+ => Glyoxylate + Ammonium  (cytosol)
   Genes: none (spontaneous)

2. Glyoxalate carboligase (GLXCL), EC 4.1.1.47
   2 Glyoxylate + H+ => 2-Hydroxy-3-oxopropanoate + CO2  (cytosol)
   Genes: k141_1865_13

3. Glycolate dehydrogenase (NAD) (GLYCLTDx), EC 1.1.1.26, 1.1.1.29, 1.1.1.79
   Glyoxylate + H+ + Nicotinamide adenine dinucleotide - reduced => Glycolate + Nicotinamide adenine dinucleotide  (cytosol)
   Genes: k141_1849_2 or k141_1977_332

4. Glycolate dehydrogenase (NADP) (GLYCLTDy), EC 1.1.1.79
   Glyoxylate + H+ + Nicotinamide adenine dinucleotide phosphate - reduced => Glycolate + Nicotinamide adenine dinucleotide phosphate  (cytosol)
   Genes: k141_1849_2 or k141_1977_332

5. Glycerate kinase (GLYCK), EC 2.7.1.31
   ATP + (R)-Glycerate => 3-Phospho-D-glycerate + ADP + H+  (cytosol)
   Genes: k141_83_281

Genes: k141_1865_13, k141_83_281, k141_1849_2, k141_1977_332